Reactions with no subsystem in an organism or community that the file does not name (part 49 of 106)
Subsystem of modelKMX_SOD (edkerk/pcSecYeastSpecies), a genome-scale metabolic model of an organism or community that the file does not name. It holds 17127 reactions and 738 genes.

10226. (S)-3-hydroxyacyl-CoA:NAD+ oxidoreductase
   NAD + (3S)-3-hydroxyadipyl-CoA -> H+ + NADH + 3-oxoadipyl-CoA  (cytoplasm)
   Genes: KLMA_70426

10227. (S)-3-hydroxyacyl-CoA:NAD+ oxidoreductase
   H+ + NADH + 3-oxoadipyl-CoA -> NAD + (3S)-3-hydroxyadipyl-CoA  (cytoplasm)
   Genes: KLMA_70426

10228. (S)-3-hydroxyacyl-CoA:NAD+ oxidoreductase
   NAD + (3S)-3-hydroxyadipyl-CoA -> H+ + NADH + 3-oxoadipyl-CoA  (cytoplasm)
   Genes: KLMA_30357

10229. (S)-3-hydroxyacyl-CoA:NAD+ oxidoreductase
   H+ + NADH + 3-oxoadipyl-CoA -> NAD + (3S)-3-hydroxyadipyl-CoA  (cytoplasm)
   Genes: KLMA_30357

10230. (3S)-3-hydroxyacyl-CoA hydro-lyase
   (3S)-3-hydroxyadipyl-CoA -> H2O + 5-carboxy-2-pentenoyl-CoA  (cytoplasm)
   Genes: KLMA_70426

10231. (3S)-3-hydroxyacyl-CoA hydro-lyase
   H2O + 5-carboxy-2-pentenoyl-CoA -> (3S)-3-hydroxyadipyl-CoA  (cytoplasm)
   Genes: KLMA_70426

10232. 1-naphthaldehyde[c]+H2O[c]+NAD[c]<=>1-naphthoic acid[c]+H+[c]+NADH[c]
   H2O + NAD + 1-naphthaldehyde -> H+ + NADH + 1-naphthoic acid  (cytoplasm)
   Genes: KLMA_30421

10233. 1-naphthaldehyde[c]+H2O[c]+NAD[c]<=>1-naphthoic acid[c]+H+[c]+NADH[c]
   H+ + NADH + 1-naphthoic acid -> H2O + NAD + 1-naphthaldehyde  (cytoplasm)
   Genes: KLMA_30421

10234. 2-naphthaldehyde[c]+H2O[c]+NAD[c]<=>2-naphthoic acid[c]+H+[c]+NADH[c]
   H2O + NAD + 2-naphthaldehyde -> H+ + NADH + 2-naphthoic acid  (cytoplasm)
   Genes: KLMA_30421

10235. 2-naphthaldehyde[c]+H2O[c]+NAD[c]<=>2-naphthoic acid[c]+H+[c]+NADH[c]
   H+ + NADH + 2-naphthoic acid -> H2O + NAD + 2-naphthaldehyde  (cytoplasm)
   Genes: KLMA_30421

10236. ATP:5-fluorouridine 5'-phosphotransferase
   ATP + 5-fluorouridine -> H+ + ADP + 5-fluorouridine monophosphate  (cytoplasm)
   Genes: KLMA_50229

10237. ATP:5-fluorouridine 5'-phosphotransferase
   H+ + ADP + 5-fluorouridine monophosphate -> ATP + 5-fluorouridine  (cytoplasm)
   Genes: KLMA_50229

10238. ATP:5-fluorouridine 5'-phosphotransferase
   ATP + 5-fluorouridine -> H+ + ADP + 5-fluorouridine monophosphate  (cytoplasm)
   Genes: KLMA_60464

10239. ATP:5-fluorouridine 5'-phosphotransferase
   H+ + ADP + 5-fluorouridine monophosphate -> ATP + 5-fluorouridine  (cytoplasm)
   Genes: KLMA_60464

10240. 3alpha,7alpha,26-trihydroxy-5beta-cholestane[c]+NAD[c]<=>3alpha,7alpha-dihydroxy-5beta-cholestan-26-al[c]+H+[c]+NADH[c]
   NAD + 3alpha,7alpha,26-trihydroxy-5beta-cholestane -> H+ + NADH + 3alpha,7alpha-dihydroxy-5beta-cholestan-26-al  (cytoplasm)
   Genes: KLMA_40102

10241. 3alpha,7alpha,26-trihydroxy-5beta-cholestane[c]+NAD[c]<=>3alpha,7alpha-dihydroxy-5beta-cholestan-26-al[c]+H+[c]+NADH[c]
   H+ + NADH + 3alpha,7alpha-dihydroxy-5beta-cholestan-26-al -> NAD + 3alpha,7alpha,26-trihydroxy-5beta-cholestane  (cytoplasm)
   Genes: KLMA_40102

10242. 3alpha,7alpha,26-trihydroxy-5beta-cholestane[c]+NAD[c]<=>3alpha,7alpha-dihydroxy-5beta-cholestan-26-al[c]+H+[c]+NADH[c]
   NAD + 3alpha,7alpha,26-trihydroxy-5beta-cholestane -> H+ + NADH + 3alpha,7alpha-dihydroxy-5beta-cholestan-26-al  (cytoplasm)
   Genes: KLMA_40220

10243. 3alpha,7alpha,26-trihydroxy-5beta-cholestane[c]+NAD[c]<=>3alpha,7alpha-dihydroxy-5beta-cholestan-26-al[c]+H+[c]+NADH[c]
   H+ + NADH + 3alpha,7alpha-dihydroxy-5beta-cholestan-26-al -> NAD + 3alpha,7alpha,26-trihydroxy-5beta-cholestane  (cytoplasm)
   Genes: KLMA_40220

10244. 3alpha,7alpha,26-trihydroxy-5beta-cholestane[c]+NAD[c]<=>3alpha,7alpha-dihydroxy-5beta-cholestan-26-al[c]+H+[c]+NADH[c]
   NAD + 3alpha,7alpha,26-trihydroxy-5beta-cholestane -> H+ + NADH + 3alpha,7alpha-dihydroxy-5beta-cholestan-26-al  (cytoplasm)
   Genes: KLMA_80306

10245. 3alpha,7alpha,26-trihydroxy-5beta-cholestane[c]+NAD[c]<=>3alpha,7alpha-dihydroxy-5beta-cholestan-26-al[c]+H+[c]+NADH[c]
   H+ + NADH + 3alpha,7alpha-dihydroxy-5beta-cholestan-26-al -> NAD + 3alpha,7alpha,26-trihydroxy-5beta-cholestane  (cytoplasm)
   Genes: KLMA_80306

10246. 3alpha,7alpha,26-trihydroxy-5beta-cholestane[c]+NAD[c]<=>3alpha,7alpha-dihydroxy-5beta-cholestan-26-al[c]+H+[c]+NADH[c]
   NAD + 3alpha,7alpha,26-trihydroxy-5beta-cholestane -> H+ + NADH + 3alpha,7alpha-dihydroxy-5beta-cholestan-26-al  (cytoplasm)
   Genes: KLMA_20158

10247. 3alpha,7alpha,26-trihydroxy-5beta-cholestane[c]+NAD[c]<=>3alpha,7alpha-dihydroxy-5beta-cholestan-26-al[c]+H+[c]+NADH[c]
   H+ + NADH + 3alpha,7alpha-dihydroxy-5beta-cholestan-26-al -> NAD + 3alpha,7alpha,26-trihydroxy-5beta-cholestane  (cytoplasm)
   Genes: KLMA_20158

10248. 3alpha,7alpha,26-trihydroxy-5beta-cholestane[c]+NAD[c]<=>3alpha,7alpha-dihydroxy-5beta-cholestan-26-al[c]+H+[c]+NADH[c]
   NAD + 3alpha,7alpha,26-trihydroxy-5beta-cholestane -> H+ + NADH + 3alpha,7alpha-dihydroxy-5beta-cholestan-26-al  (cytoplasm)
   Genes: KLMA_20005

10249. 3alpha,7alpha,26-trihydroxy-5beta-cholestane[c]+NAD[c]<=>3alpha,7alpha-dihydroxy-5beta-cholestan-26-al[c]+H+[c]+NADH[c]
   H+ + NADH + 3alpha,7alpha-dihydroxy-5beta-cholestan-26-al -> NAD + 3alpha,7alpha,26-trihydroxy-5beta-cholestane  (cytoplasm)
   Genes: KLMA_20005

10250. 3alpha,7alpha,26-trihydroxy-5beta-cholestane[c]+NAD[c]<=>3alpha,7alpha-dihydroxy-5beta-cholestan-26-al[c]+H+[c]+NADH[c]
   NAD + 3alpha,7alpha,26-trihydroxy-5beta-cholestane -> H+ + NADH + 3alpha,7alpha-dihydroxy-5beta-cholestan-26-al  (cytoplasm)
   Genes: KLMA_50315

10251. 3alpha,7alpha,26-trihydroxy-5beta-cholestane[c]+NAD[c]<=>3alpha,7alpha-dihydroxy-5beta-cholestan-26-al[c]+H+[c]+NADH[c]
   H+ + NADH + 3alpha,7alpha-dihydroxy-5beta-cholestan-26-al -> NAD + 3alpha,7alpha,26-trihydroxy-5beta-cholestane  (cytoplasm)
   Genes: KLMA_50315

10252. 3alpha,7alpha,26-trihydroxy-5beta-cholestane[c]+NAD[c]<=>3alpha,7alpha-dihydroxy-5beta-cholestan-26-al[c]+H+[c]+NADH[c]
   NAD + 3alpha,7alpha,26-trihydroxy-5beta-cholestane -> H+ + NADH + 3alpha,7alpha-dihydroxy-5beta-cholestan-26-al  (cytoplasm)
   Genes: KLMA_40624

10253. 3alpha,7alpha,26-trihydroxy-5beta-cholestane[c]+NAD[c]<=>3alpha,7alpha-dihydroxy-5beta-cholestan-26-al[c]+H+[c]+NADH[c]
   H+ + NADH + 3alpha,7alpha-dihydroxy-5beta-cholestan-26-al -> NAD + 3alpha,7alpha,26-trihydroxy-5beta-cholestane  (cytoplasm)
   Genes: KLMA_40624

10254. butanoate:NAD+ delta2-oxidoreductase
   NAD + butanoic acid -> H+ + NADH + 2-butenoate  (cytoplasm)
   Genes: KLMA_10458

10255. butanoate:NAD+ delta2-oxidoreductase
   H+ + NADH + 2-butenoate -> NAD + butanoic acid  (cytoplasm)
   Genes: KLMA_10458

10256. butanoate:NAD+ delta2-oxidoreductase
   NAD + butanoic acid -> H+ + NADH + 2-butenoate  (cytoplasm)
   Genes: KLMA_10592

10257. butanoate:NAD+ delta2-oxidoreductase
   H+ + NADH + 2-butenoate -> NAD + butanoic acid  (cytoplasm)
   Genes: KLMA_10592

10258. fatty-acid--CoA ligase (octanoate)
   ATP + CoA + octanoate -> AMP + diphosphate + octanoyl-CoA  (cytoplasm)
   Genes: KLMA_30088

10259. fatty-acid--CoA ligase (octanoate)
   AMP + diphosphate + octanoyl-CoA -> ATP + CoA + octanoate  (cytoplasm)
   Genes: KLMA_30088

10260. fatty-acid--CoA ligase (octanoate)
   ATP + CoA + octanoate -> AMP + diphosphate + octanoyl-CoA  (cytoplasm)
   Genes: KLMA_70312

10261. fatty-acid--CoA ligase (octanoate)
   AMP + diphosphate + octanoyl-CoA -> ATP + CoA + octanoate  (cytoplasm)
   Genes: KLMA_70312

10262. peroxisomal acyl-CoA thioesterase
   H2O + octanoyl-CoA -> H+ + CoA + octanoate  (cytoplasm)
   Genes: KLMA_60086

10263. Fe2+:NAD+ oxidoreductase;
   H+ + NAD + 2 iron -> NADH + 2 Fe3+  (cytoplasm)
   Genes: KLMA_70104

10264. Fe2+:NAD+ oxidoreductase;
   NADH + 2 Fe3+ -> H+ + NAD + 2 iron  (cytoplasm)
   Genes: KLMA_70104

10265. Fe2+:NAD+ oxidoreductase;
   H+ + NAD + 2 iron -> NADH + 2 Fe3+  (cytoplasm)
   Genes: KLMA_60520

10266. Fe2+:NAD+ oxidoreductase;
   NADH + 2 Fe3+ -> H+ + NAD + 2 iron  (cytoplasm)
   Genes: KLMA_60520

10267. Fe2+:NAD+ oxidoreductase;
   H+ + NAD + 2 iron -> NADH + 2 Fe3+  (cytoplasm)
   Genes: KLMA_50020

10268. Fe2+:NAD+ oxidoreductase;
   NADH + 2 Fe3+ -> H+ + NAD + 2 iron  (cytoplasm)
   Genes: KLMA_50020

10269. Fe2+:NAD+ oxidoreductase;
   H+ + NAD + 2 iron -> NADH + 2 Fe3+  (cytoplasm)
   Genes: KLMA_70456

10270. Fe2+:NAD+ oxidoreductase;
   NADH + 2 Fe3+ -> H+ + NAD + 2 iron  (cytoplasm)
   Genes: KLMA_70456

10271. Fe2+:NAD+ oxidoreductase;
   H+ + NAD + 2 iron -> NADH + 2 Fe3+  (cytoplasm)
   Genes: KLMA_20008

10272. Fe2+:NAD+ oxidoreductase;
   NADH + 2 Fe3+ -> H+ + NAD + 2 iron  (cytoplasm)
   Genes: KLMA_20008

10273. Fe2+:NAD+ oxidoreductase;
   H+ + NAD + 2 iron -> NADH + 2 Fe3+  (cytoplasm)
   Genes: KLMA_60070

10274. Fe2+:NAD+ oxidoreductase;
   NADH + 2 Fe3+ -> H+ + NAD + 2 iron  (cytoplasm)
   Genes: KLMA_60070

10275. r_0001_3_complex_formation
   KLMA 60075 folding -> r 0001 3 complex  (cytoplasm)

10276. r_0003_complex_formation
   KLMA 60219 folding -> r 0003 complex  (cytoplasm)

10277. r_0004_1_complex_formation
   KLMA 30602 folding -> r 0004 1 complex  (cytoplasm)

10278. r_0004_2_complex_formation
   KLMA 50533 folding -> r 0004 2 complex  (cytoplasm)

10279. r_0005_complex_formation
   KLMA 30719 folding -> r 0005 complex  (cytoplasm)

10280. r_0006_fwd_complex_formation
   KLMA 10462 folding -> r 0006 fwd complex  (cytoplasm)

10281. r_0006_rvs_complex_formation
   KLMA 10462 folding -> r 0006 rvs complex  (cytoplasm)

10282. r_0007_4_complex_formation
   KLMA 10742 folding -> r 0007 4 complex  (cytoplasm)

10283. r_0007_5_complex_formation
   KLMA 20672 folding -> r 0007 5 complex  (cytoplasm)

10284. r_0008_4_complex_formation
   KLMA 10742 folding -> r 0008 4 complex  (cytoplasm)

10285. r_0008_5_complex_formation
   KLMA 20672 folding -> r 0008 5 complex  (cytoplasm)

10286. r_0009_4_complex_formation
   KLMA 10742 folding -> r 0009 4 complex  (cytoplasm)

10287. r_0009_5_complex_formation
   KLMA 20672 folding -> r 0009 5 complex  (cytoplasm)

10288. r_0010_4_complex_formation
   KLMA 10742 folding -> r 0010 4 complex  (cytoplasm)

10289. r_0010_5_complex_formation
   KLMA 20672 folding -> r 0010 5 complex  (cytoplasm)

10290. r_0011_1_complex_formation
   KLMA 40102 folding -> r 0011 1 complex  (cytoplasm)

10291. r_0011_2_complex_formation
   KLMA 40220 folding -> r 0011 2 complex  (cytoplasm)

10292. r_0011_3_complex_formation
   KLMA 80306 folding -> r 0011 3 complex  (cytoplasm)

10293. r_0011_5_complex_formation
   KLMA 80339 folding -> r 0011 5 complex  (cytoplasm)

10294. r_0011_6_complex_formation
   KLMA 60425 folding -> r 0011 6 complex  (cytoplasm)

10295. r_0012_1_complex_formation
   KLMA 40102 folding -> r 0012 1 complex  (cytoplasm)

10296. r_0012_2_complex_formation
   KLMA 40220 folding -> r 0012 2 complex  (cytoplasm)

10297. r_0012_3_complex_formation
   KLMA 80306 folding -> r 0012 3 complex  (cytoplasm)

10298. r_0012_5_complex_formation
   KLMA 80339 folding -> r 0012 5 complex  (cytoplasm)

10299. r_0012_6_complex_formation
   KLMA 60425 folding -> r 0012 6 complex  (cytoplasm)

10300. r_0013_1_complex_formation
   KLMA 40102 folding -> r 0013 1 complex  (cytoplasm)

10301. r_0013_2_complex_formation
   KLMA 40220 folding -> r 0013 2 complex  (cytoplasm)

10302. r_0013_3_complex_formation
   KLMA 80306 folding -> r 0013 3 complex  (cytoplasm)

10303. r_0013_6_complex_formation
   KLMA 50315 folding -> r 0013 6 complex  (cytoplasm)

10304. r_0014_1_complex_formation
   KLMA 40102 folding -> r 0014 1 complex  (cytoplasm)

10305. r_0014_2_complex_formation
   KLMA 40220 folding -> r 0014 2 complex  (cytoplasm)

10306. r_0014_3_complex_formation
   KLMA 80306 folding -> r 0014 3 complex  (cytoplasm)

10307. r_0014_6_complex_formation
   KLMA 50315 folding -> r 0014 6 complex  (cytoplasm)

10308. r_0015_complex_formation
   KLMA 40220 folding -> r 0015 complex  (cytoplasm)

10309. r_0016_complex_formation
   KLMA 30203 folding -> r 0016 complex  (cytoplasm)

10310. r_0017_complex_formation
   KLMA 20604 folding -> r 0017 complex  (cytoplasm)

10311. r_0018_complex_formation
   KLMA 60075 folding -> r 0018 complex  (cytoplasm)

10312. r_0019_complex_formation
   KLMA 80051 folding -> r 0019 complex  (cytoplasm)

10313. r_0020_fwd_complex_formation
   KLMA 40125 folding -> r 0020 fwd complex  (cytoplasm)

10314. r_0020_rvs_complex_formation
   KLMA 40125 folding -> r 0020 rvs complex  (cytoplasm)

10315. r_0021_1_fwd_complex_formation
   KLMA 80059 folding -> r 0021 1 fwd complex  (cytoplasm)

10316. r_0021_1_rvs_complex_formation
   KLMA 80059 folding -> r 0021 1 rvs complex  (cytoplasm)

10317. r_0021_2_fwd_complex_formation
   KLMA 40218 folding -> r 0021 2 fwd complex  (cytoplasm)

10318. r_0021_2_rvs_complex_formation
   KLMA 40218 folding -> r 0021 2 rvs complex  (cytoplasm)

10319. r_0021_3_fwd_complex_formation
   KLMA 20296 folding -> r 0021 3 fwd complex  (cytoplasm)

10320. r_0021_3_rvs_complex_formation
   KLMA 20296 folding -> r 0021 3 rvs complex  (cytoplasm)

10321. r_0022_fwd_complex_formation
   KLMA 40388 folding -> r 0022 fwd complex  (cytoplasm)

10322. r_0022_rvs_complex_formation
   KLMA 40388 folding -> r 0022 rvs complex  (cytoplasm)

10323. r_0023_fwd_complex_formation
   KLMA 10540 folding -> r 0023 fwd complex  (cytoplasm)

10324. r_0023_rvs_complex_formation
   KLMA 10540 folding -> r 0023 rvs complex  (cytoplasm)

10325. r_0024_1_fwd_complex_formation
   KLMA 40124 folding -> r 0024 1 fwd complex  (cytoplasm)

10326. r_0024_1_rvs_complex_formation
   KLMA 40124 folding -> r 0024 1 rvs complex  (cytoplasm)

10327. r_0024_2_fwd_complex_formation
   KLMA 20098 folding -> r 0024 2 fwd complex  (cytoplasm)

10328. r_0024_2_rvs_complex_formation
   KLMA 20098 folding -> r 0024 2 rvs complex  (cytoplasm)

10329. r_0026_fwd_complex_formation
   KLMA 20332 folding -> r 0026 fwd complex  (cytoplasm)

10330. r_0026_rvs_complex_formation
   KLMA 20332 folding -> r 0026 rvs complex  (cytoplasm)

10331. r_0027_complex_formation
   KLMA 60412 folding -> r 0027 complex  (cytoplasm)

10332. r_0029_1_fwd_complex_formation
   KLMA 30562 folding -> r 0029 1 fwd complex  (cytoplasm)

10333. r_0029_1_rvs_complex_formation
   KLMA 30562 folding -> r 0029 1 rvs complex  (cytoplasm)

10334. r_0029_2_fwd_complex_formation
   KLMA 10763 folding -> r 0029 2 fwd complex  (cytoplasm)

10335. r_0029_2_rvs_complex_formation
   KLMA 10763 folding -> r 0029 2 rvs complex  (cytoplasm)

10336. r_0030_fwd_complex_formation
   KLMA 10763 folding -> r 0030 fwd complex  (cytoplasm)

10337. r_0030_rvs_complex_formation
   KLMA 10763 folding -> r 0030 rvs complex  (cytoplasm)

10338. r_0033_complex_formation
   KLMA 60452 folding -> r 0033 complex  (cytoplasm)

10339. r_0035_2_complex_formation
   KLMA 30149 folding -> r 0035 2 complex  (cytoplasm)

10340. r_0036_2_complex_formation
   KLMA 30149 folding -> r 0036 2 complex  (cytoplasm)

10341. r_0037_3_fwd_complex_formation
   KLMA 40055 folding -> r 0037 3 fwd complex  (cytoplasm)

10342. r_0037_3_rvs_complex_formation
   KLMA 40055 folding -> r 0037 3 rvs complex  (cytoplasm)

10343. r_0038_3_fwd_complex_formation
   KLMA 40055 folding -> r 0038 3 fwd complex  (cytoplasm)

10344. r_0038_3_rvs_complex_formation
   KLMA 40055 folding -> r 0038 3 rvs complex  (cytoplasm)

10345. r_0049_2_complex_formation
   KLMA 30149 folding -> r 0049 2 complex  (cytoplasm)

10346. r_0050_2_complex_formation
   KLMA 30149 folding -> r 0050 2 complex  (cytoplasm)

10347. r_0056_1_complex_formation
   KLMA 70192 folding -> r 0056 1 complex  (cytoplasm)

10348. r_0057_1_complex_formation
   KLMA 40524 folding -> r 0057 1 complex  (cytoplasm)

10349. r_0057_2_complex_formation
   KLMA 60320 folding -> r 0057 2 complex  (cytoplasm)

10350. r_0057_3_complex_formation
   KLMA 80361 folding -> r 0057 3 complex  (cytoplasm)

10351. r_0060_1_fwd_complex_formation
   KLMA 30099 folding -> r 0060 1 fwd complex  (cytoplasm)

10352. r_0060_1_rvs_complex_formation
   KLMA 30099 folding -> r 0060 1 rvs complex  (cytoplasm)

10353. r_0060_2_fwd_complex_formation
   KLMA 80051 folding -> r 0060 2 fwd complex  (cytoplasm)

10354. r_0060_2_rvs_complex_formation
   KLMA 80051 folding -> r 0060 2 rvs complex  (cytoplasm)

10355. r_0061_complex_formation
   KLMA 10468 folding -> r 0061 complex  (cytoplasm)

10356. r_0062_fwd_complex_formation
   KLMA 60024 folding -> r 0062 fwd complex  (cytoplasm)

10357. r_0062_rvs_complex_formation
   KLMA 60024 folding -> r 0062 rvs complex  (cytoplasm)

10358. r_0063_fwd_complex_formation
   KLMA 80302 folding -> r 0063 fwd complex  (cytoplasm)

10359. r_0063_rvs_complex_formation
   KLMA 80302 folding -> r 0063 rvs complex  (cytoplasm)

10360. r_0064_complex_formation
   KLMA 60382 folding -> r 0064 complex  (cytoplasm)

10361. r_0065_fwd_complex_formation
   KLMA 30634 folding -> r 0065 fwd complex  (cytoplasm)

10362. r_0065_rvs_complex_formation
   KLMA 30634 folding -> r 0065 rvs complex  (cytoplasm)

10363. r_0066_fwd_complex_formation
   KLMA 80302 folding -> r 0066 fwd complex  (cytoplasm)

10364. r_0066_rvs_complex_formation
   KLMA 80302 folding -> r 0066 rvs complex  (cytoplasm)

10365. r_0067_1_complex_formation
   KLMA 70192 folding -> r 0067 1 complex  (cytoplasm)

10366. r_0068_complex_formation
   KLMA 50631 folding -> r 0068 complex  (cytoplasm)

10367. r_0070_4_fwd_complex_formation
   KLMA 10742 folding -> r 0070 4 fwd complex  (cytoplasm)

10368. r_0070_4_rvs_complex_formation
   KLMA 10742 folding -> r 0070 4 rvs complex  (cytoplasm)

10369. r_0070_5_fwd_complex_formation
   KLMA 20672 folding -> r 0070 5 fwd complex  (cytoplasm)

10370. r_0070_5_rvs_complex_formation
   KLMA 20672 folding -> r 0070 5 rvs complex  (cytoplasm)

10371. r_0071_complex_formation
   KLMA 60317 folding -> r 0071 complex  (cytoplasm)

10372. r_0072_fwd_complex_formation
   KLMA 10683 folding -> r 0072 fwd complex  (cytoplasm)

10373. r_0072_rvs_complex_formation
   KLMA 10683 folding -> r 0072 rvs complex  (cytoplasm)

10374. r_0073_complex_formation
   KLMA 80066 folding -> r 0073 complex  (cytoplasm)

10375. r_0074_fwd_complex_formation
   KLMA 70044 folding -> r 0074 fwd complex  (cytoplasm)

10376. r_0074_rvs_complex_formation
   KLMA 70044 folding -> r 0074 rvs complex  (cytoplasm)

10377. r_0075_fwd_complex_formation
   KLMA 50296 folding -> r 0075 fwd complex  (cytoplasm)

10378. r_0075_rvs_complex_formation
   KLMA 50296 folding -> r 0075 rvs complex  (cytoplasm)

10379. r_0076_1_complex_formation
   KLMA 30577 folding -> r 0076 1 complex  (cytoplasm)

10380. r_0076_2_complex_formation
   KLMA 40310 folding -> r 0076 2 complex  (cytoplasm)

10381. r_0077_fwd_complex_formation
   KLMA 70044 folding -> r 0077 fwd complex  (cytoplasm)

10382. r_0077_rvs_complex_formation
   KLMA 70044 folding -> r 0077 rvs complex  (cytoplasm)

10383. r_0078_fwd_complex_formation
   KLMA 70044 folding -> r 0078 fwd complex  (cytoplasm)

10384. r_0078_rvs_complex_formation
   KLMA 70044 folding -> r 0078 rvs complex  (cytoplasm)

10385. r_0079_complex_formation
   KLMA 40133 folding -> r 0079 complex  (cytoplasm)

10386. r_0080_fwd_complex_formation
   KLMA 40388 folding -> r 0080 fwd complex  (cytoplasm)

10387. r_0080_rvs_complex_formation
   KLMA 40388 folding -> r 0080 rvs complex  (cytoplasm)

10388. r_0081_complex_formation
   KLMA 60412 folding -> r 0081 complex  (cytoplasm)

10389. r_0082_fwd_complex_formation
   KLMA 70044 folding -> r 0082 fwd complex  (cytoplasm)

10390. r_0082_rvs_complex_formation
   KLMA 70044 folding -> r 0082 rvs complex  (cytoplasm)

10391. r_0083_complex_formation
   KLMA 70082 folding -> r 0083 complex  (cytoplasm)

10392. r_0084_complex_formation
   KLMA 60412 folding -> r 0084 complex  (cytoplasm)

10393. r_0085_fwd_complex_formation
   KLMA 70034 folding -> r 0085 fwd complex  (cytoplasm)

10394. r_0085_rvs_complex_formation
   KLMA 70034 folding -> r 0085 rvs complex  (cytoplasm)

10395. r_0086_fwd_complex_formation
   KLMA 50384 folding -> r 0086 fwd complex  (cytoplasm)

10396. r_0086_rvs_complex_formation
   KLMA 50384 folding -> r 0086 rvs complex  (cytoplasm)

10397. r_0087_fwd_complex_formation
   KLMA 30086 folding -> r 0087 fwd complex  (cytoplasm)

10398. r_0087_rvs_complex_formation
   KLMA 30086 folding -> r 0087 rvs complex  (cytoplasm)

10399. r_0088_1_complex_formation
   KLMA 50258 folding -> r 0088 1 complex  (cytoplasm)

10400. r_0088_2_complex_formation
   KLMA 50193 folding -> r 0088 2 complex  (cytoplasm)

10401. r_0089_1_complex_formation
   KLMA 50193 folding -> r 0089 1 complex  (cytoplasm)

10402. r_0089_2_complex_formation
   KLMA 80153 folding -> r 0089 2 complex  (cytoplasm)

10403. r_0089_3_complex_formation
   KLMA 70159 folding -> r 0089 3 complex  (cytoplasm)

10404. r_0091_fwd_complex_formation
   KLMA 70044 folding -> r 0091 fwd complex  (cytoplasm)

10405. r_0091_rvs_complex_formation
   KLMA 70044 folding -> r 0091 rvs complex  (cytoplasm)

10406. r_0092_fwd_complex_formation
   KLMA 20332 folding -> r 0092 fwd complex  (cytoplasm)

10407. r_0092_rvs_complex_formation
   KLMA 20332 folding -> r 0092 rvs complex  (cytoplasm)

10408. r_0093_fwd_complex_formation
   KLMA 20331 folding -> r 0093 fwd complex  (cytoplasm)

10409. r_0093_rvs_complex_formation
   KLMA 20331 folding -> r 0093 rvs complex  (cytoplasm)

10410. r_0094_complex_formation
   KLMA 20333 folding -> r 0094 complex  (cytoplasm)

10411. r_0095_complex_formation
   KLMA 30009 folding -> r 0095 complex  (cytoplasm)

10412. r_0101_complex_formation
   KLMA 20050 folding -> r 0101 complex  (cytoplasm)

10413. r_0102_fwd_complex_formation
   KLMA 40472 folding -> r 0102 fwd complex  (cytoplasm)

10414. r_0102_rvs_complex_formation
   KLMA 40472 folding -> r 0102 rvs complex  (cytoplasm)

10415. r_0103_complex_formation
   KLMA 30011 folding -> r 0103 complex  (cytoplasm)

10416. r_0104_complex_formation
   KLMA 30011 folding -> r 0104 complex  (cytoplasm)

10417. r_0106_1_complex_formation
   KLMA 80317 folding -> r 0106 1 complex  (cytoplasm)

10418. r_0106_2_complex_formation
   KLMA 20023 folding -> r 0106 2 complex  (cytoplasm)

10419. r_0106_3_complex_formation
   KLMA 20074 folding -> r 0106 3 complex  (cytoplasm)

10420. r_0107_complex_formation
   KLMA 20023 folding -> r 0107 complex  (cytoplasm)

10421. r_0108_complex_formation
   KLMA 60412 folding -> r 0108 complex  (cytoplasm)

10422. r_0109_1_complex_formation
   KLMA 80317 folding -> r 0109 1 complex  (cytoplasm)

10423. r_0109_2_complex_formation
   KLMA 20023 folding -> r 0109 2 complex  (cytoplasm)

10424. r_0109_3_complex_formation
   KLMA 20074 folding -> r 0109 3 complex  (cytoplasm)

10425. r_0110_complex_formation
   KLMA 30370 folding -> r 0110 complex  (cytoplasm)

10426. r_0111_3_complex_formation
   KLMA 40105 folding -> r 0111 3 complex  (cytoplasm)

10427. r_0114_complex_formation
   KLMA 20643 folding -> r 0114 complex  (cytoplasm)

10428. r_0115_fwd_complex_formation
   KLMA 20332 folding -> r 0115 fwd complex  (cytoplasm)

10429. r_0115_rvs_complex_formation
   KLMA 20332 folding -> r 0115 rvs complex  (cytoplasm)

10430. r_0117_complex_formation
   KLMA 60412 folding -> r 0117 complex  (cytoplasm)

10431. r_0118_complex_formation
   KLMA 20768 folding -> r 0118 complex  (cytoplasm)

10432. r_0119_fwd_complex_formation
   KLMA 80026 folding -> r 0119 fwd complex  (cytoplasm)

10433. r_0119_rvs_complex_formation
   KLMA 80026 folding -> r 0119 rvs complex  (cytoplasm)

10434. r_0124_complex_formation
   KLMA 60481 folding -> r 0124 complex  (cytoplasm)

10435. r_0128_complex_formation
   KLMA 20042 folding -> r 0128 complex  (cytoplasm)

10436. r_0133_1_fwd_complex_formation
   KLMA 30018 folding -> r 0133 1 fwd complex  (cytoplasm)

10437. r_0133_1_rvs_complex_formation
   KLMA 30018 folding -> r 0133 1 rvs complex  (cytoplasm)

10438. r_0133_2_fwd_complex_formation
   KLMA 60481 folding -> r 0133 2 fwd complex  (cytoplasm)

10439. r_0133_2_rvs_complex_formation
   KLMA 60481 folding -> r 0133 2 rvs complex  (cytoplasm)

10440. r_0134_2_complex_formation
   KLMA 50419 folding -> r 0134 2 complex  (cytoplasm)

10441. r_0135_complex_formation
   KLMA 70179 folding -> r 0135 complex  (cytoplasm)

10442. r_0136_1_fwd_complex_formation
   KLMA 70179 folding -> r 0136 1 fwd complex  (cytoplasm)

10443. r_0136_1_rvs_complex_formation
   KLMA 70179 folding -> r 0136 1 rvs complex  (cytoplasm)

10444. r_0137_1_fwd_complex_formation
   KLMA 30602 folding -> r 0137 1 fwd complex  (cytoplasm)

10445. r_0137_1_rvs_complex_formation
   KLMA 30602 folding -> r 0137 1 rvs complex  (cytoplasm)

10446. r_0137_2_fwd_complex_formation
   KLMA 50533 folding -> r 0137 2 fwd complex  (cytoplasm)

10447. r_0137_2_rvs_complex_formation
   KLMA 50533 folding -> r 0137 2 rvs complex  (cytoplasm)

10448. r_0139_1_fwd_complex_formation
   KLMA 30602 folding -> r 0139 1 fwd complex  (cytoplasm)

10449. r_0139_1_rvs_complex_formation
   KLMA 30602 folding -> r 0139 1 rvs complex  (cytoplasm)

10450. r_0139_2_fwd_complex_formation
   KLMA 50533 folding -> r 0139 2 fwd complex  (cytoplasm)

10451. r_0139_2_rvs_complex_formation
   KLMA 50533 folding -> r 0139 2 rvs complex  (cytoplasm)

10452. r_0142_1_fwd_complex_formation
   KLMA 50016 folding -> r 0142 1 fwd complex  (cytoplasm)

10453. r_0142_1_rvs_complex_formation
   KLMA 50016 folding -> r 0142 1 rvs complex  (cytoplasm)

10454. r_0142_2_fwd_complex_formation
   KLMA 50017 folding -> r 0142 2 fwd complex  (cytoplasm)

10455. r_0142_2_rvs_complex_formation
   KLMA 50017 folding -> r 0142 2 rvs complex  (cytoplasm)

10456. r_0143_1_fwd_complex_formation
   KLMA 50016 folding -> r 0143 1 fwd complex  (cytoplasm)

10457. r_0143_1_rvs_complex_formation
   KLMA 50016 folding -> r 0143 1 rvs complex  (cytoplasm)

10458. r_0143_2_fwd_complex_formation
   KLMA 50017 folding -> r 0143 2 fwd complex  (cytoplasm)

10459. r_0143_2_rvs_complex_formation
   KLMA 50017 folding -> r 0143 2 rvs complex  (cytoplasm)

10460. r_0147_2_complex_formation
   KLMA 70102 folding -> r 0147 2 complex  (cytoplasm)

10461. r_0148_3_complex_formation
   KLMA 30314 folding -> r 0148 3 complex  (cytoplasm)

10462. r_0149_complex_formation
   KLMA 50575 folding -> r 0149 complex  (cytoplasm)

10463. r_0150_2_complex_formation
   KLMA 70102 folding -> r 0150 2 complex  (cytoplasm)

10464. r_0151_1_fwd_complex_formation
   KLMA 80017 folding -> r 0151 1 fwd complex  (cytoplasm)

10465. r_0151_1_rvs_complex_formation
   KLMA 80017 folding -> r 0151 1 rvs complex  (cytoplasm)

10466. r_0151_2_fwd_complex_formation
   KLMA 80018 folding -> r 0151 2 fwd complex  (cytoplasm)

10467. r_0151_2_rvs_complex_formation
   KLMA 80018 folding -> r 0151 2 rvs complex  (cytoplasm)

10468. r_0152_complex_formation
   KLMA 50129 folding -> r 0152 complex  (cytoplasm)

10469. r_0153_1_complex_formation
   KLMA 50389 folding -> r 0153 1 complex  (cytoplasm)

10470. r_0153_2_complex_formation
   KLMA 60227 folding -> r 0153 2 complex  (cytoplasm)

10471. r_0154_fwd_complex_formation
   KLMA 60260 folding -> r 0154 fwd complex  (cytoplasm)

10472. r_0154_rvs_complex_formation
   KLMA 60260 folding -> r 0154 rvs complex  (cytoplasm)

10473. r_0155_complex_formation
   KLMA 70370 folding -> r 0155 complex  (cytoplasm)

10474. r_0156_fwd_complex_formation
   KLMA 50536 folding -> r 0156 fwd complex  (cytoplasm)

10475. r_0156_rvs_complex_formation
   KLMA 50536 folding -> r 0156 rvs complex  (cytoplasm)

10476. r_0157_fwd_complex_formation
   KLMA 50536 folding -> r 0157 fwd complex  (cytoplasm)

10477. r_0157_rvs_complex_formation
   KLMA 50536 folding -> r 0157 rvs complex  (cytoplasm)

10478. r_0158_fwd_complex_formation
   KLMA 20473 folding -> r 0158 fwd complex  (cytoplasm)

10479. r_0158_rvs_complex_formation
   KLMA 20473 folding -> r 0158 rvs complex  (cytoplasm)

10480. r_0159_fwd_complex_formation
   KLMA 80302 folding -> r 0159 fwd complex  (cytoplasm)

10481. r_0159_rvs_complex_formation
   KLMA 80302 folding -> r 0159 rvs complex  (cytoplasm)

10482. r_0160_complex_formation
   KLMA 40388 folding -> r 0160 complex  (cytoplasm)

10483. r_0161_1_complex_formation
   KLMA 60452 folding -> r 0161 1 complex  (cytoplasm)

10484. r_0161_2_complex_formation
   KLMA 60019 folding -> r 0161 2 complex  (cytoplasm)

10485. r_0162_complex_formation
   KLMA 50082 folding -> r 0162 complex  (cytoplasm)

10486. r_0163_2_complex_formation
   KLMA 50419 folding -> r 0163 2 complex  (cytoplasm)

10487. r_0164_complex_formation
   KLMA 60452 folding -> r 0164 complex  (cytoplasm)

10488. r_0165_fwd_complex_formation
   KLMA 40388 folding -> r 0165 fwd complex  (cytoplasm)

10489. r_0165_rvs_complex_formation
   KLMA 40388 folding -> r 0165 rvs complex  (cytoplasm)

10490. r_0166_1_fwd_complex_formation
   KLMA 10464 folding -> r 0166 1 fwd complex  (cytoplasm)

10491. r_0166_1_rvs_complex_formation
   KLMA 10464 folding -> r 0166 1 rvs complex  (cytoplasm)

10492. r_0166_2_fwd_complex_formation
   KLMA 20781 folding -> r 0166 2 fwd complex  (cytoplasm)

10493. r_0166_2_rvs_complex_formation
   KLMA 20781 folding -> r 0166 2 rvs complex  (cytoplasm)

10494. r_0166_4_fwd_complex_formation
   KLMA 40153 folding -> r 0166 4 fwd complex  (cytoplasm)

10495. r_0166_4_rvs_complex_formation
   KLMA 40153 folding -> r 0166 4 rvs complex  (cytoplasm)

10496. r_0167_1_fwd_complex_formation
   KLMA 50315 folding -> r 0167 1 fwd complex  (cytoplasm)

10497. r_0167_1_rvs_complex_formation
   KLMA 50315 folding -> r 0167 1 rvs complex  (cytoplasm)

10498. r_0168_1_fwd_complex_formation
   KLMA 50315 folding -> r 0168 1 fwd complex  (cytoplasm)

10499. r_0168_1_rvs_complex_formation
   KLMA 50315 folding -> r 0168 1 rvs complex  (cytoplasm)

10500. r_0172_complex_formation
   KLMA 60279 folding -> r 0172 complex  (cytoplasm)

10501. r_0173_complex_formation
   KLMA 50471 folding + KLMA 40494 folding -> r 0173 complex  (cytoplasm)

10502. r_0174_fwd_complex_formation
   KLMA 70271 folding -> r 0174 fwd complex  (cytoplasm)

10503. r_0174_rvs_complex_formation
   KLMA 70271 folding -> r 0174 rvs complex  (cytoplasm)

10504. r_0178_fwd_complex_formation
   KLMA 60383 folding -> r 0178 fwd complex  (cytoplasm)

10505. r_0178_rvs_complex_formation
   KLMA 60383 folding -> r 0178 rvs complex  (cytoplasm)

10506. r_0179_1_complex_formation
   KLMA 60029 folding -> r 0179 1 complex  (cytoplasm)

10507. r_0180_1_complex_formation
   KLMA 60029 folding -> r 0180 1 complex  (cytoplasm)

10508. r_0181_1_complex_formation
   KLMA 30088 folding -> r 0181 1 complex  (cytoplasm)

10509. r_0181_2_complex_formation
   KLMA 70312 folding -> r 0181 2 complex  (cytoplasm)

10510. r_0185_1_complex_formation
   KLMA 60029 folding -> r 0185 1 complex  (cytoplasm)

10511. r_0186_1_complex_formation
   KLMA 60029 folding -> r 0186 1 complex  (cytoplasm)

10512. r_0187_1_complex_formation
   KLMA 60029 folding -> r 0187 1 complex  (cytoplasm)

10513. r_0188_1_complex_formation
   KLMA 60029 folding -> r 0188 1 complex  (cytoplasm)

10514. r_0189_1_complex_formation
   KLMA 60029 folding -> r 0189 1 complex  (cytoplasm)

10515. r_0190_1_complex_formation
   KLMA 40526 folding -> r 0190 1 complex  (cytoplasm)

10516. r_0190_2_complex_formation
   KLMA 70219 folding -> r 0190 2 complex  (cytoplasm)

10517. r_0191_1_complex_formation
   KLMA 40526 folding -> r 0191 1 complex  (cytoplasm)

10518. r_0191_2_complex_formation
   KLMA 70219 folding -> r 0191 2 complex  (cytoplasm)

10519. r_0192_1_fwd_complex_formation
   KLMA 40526 folding -> r 0192 1 fwd complex  (cytoplasm)

10520. r_0192_1_rvs_complex_formation
   KLMA 40526 folding -> r 0192 1 rvs complex  (cytoplasm)

10521. r_0192_2_fwd_complex_formation
   KLMA 70219 folding -> r 0192 2 fwd complex  (cytoplasm)

10522. r_0192_2_rvs_complex_formation
   KLMA 70219 folding -> r 0192 2 rvs complex  (cytoplasm)

10523. r_0192_3_fwd_complex_formation
   KLMA 20796 folding -> r 0192 3 fwd complex  (cytoplasm)

10524. r_0192_3_rvs_complex_formation
   KLMA 20796 folding -> r 0192 3 rvs complex  (cytoplasm)

10525. r_0193_1_fwd_complex_formation
   KLMA 40526 folding -> r 0193 1 fwd complex  (cytoplasm)

10526. r_0193_1_rvs_complex_formation
   KLMA 40526 folding -> r 0193 1 rvs complex  (cytoplasm)

10527. r_0193_2_fwd_complex_formation
   KLMA 20796 folding -> r 0193 2 fwd complex  (cytoplasm)

10528. r_0193_2_rvs_complex_formation
   KLMA 20796 folding -> r 0193 2 rvs complex  (cytoplasm)

10529. r_0194_complex_formation
   KLMA 40526 folding -> r 0194 complex  (cytoplasm)

10530. r_0195_complex_formation
   KLMA 40526 folding -> r 0195 complex  (cytoplasm)

10531. r_0197_complex_formation
   KLMA 40526 folding -> r 0197 complex  (cytoplasm)

10532. r_0200_fwd_complex_formation
   KLMA 60469 folding -> r 0200 fwd complex  (cytoplasm)

10533. r_0200_rvs_complex_formation
   KLMA 60469 folding -> r 0200 rvs complex  (cytoplasm)

10534. r_0201_fwd_complex_formation
   KLMA 60469 folding -> r 0201 fwd complex  (cytoplasm)

10535. r_0201_rvs_complex_formation
   KLMA 60469 folding -> r 0201 rvs complex  (cytoplasm)

10536. r_0202_fwd_complex_formation
   KLMA 60469 folding -> r 0202 fwd complex  (cytoplasm)

10537. r_0202_rvs_complex_formation
   KLMA 60469 folding -> r 0202 rvs complex  (cytoplasm)

10538. r_0203_fwd_complex_formation
   KLMA 60469 folding -> r 0203 fwd complex  (cytoplasm)

10539. r_0203_rvs_complex_formation
   KLMA 60469 folding -> r 0203 rvs complex  (cytoplasm)

10540. r_0204_fwd_complex_formation
   KLMA 40526 folding -> r 0204 fwd complex  (cytoplasm)

10541. r_0204_rvs_complex_formation
   KLMA 40526 folding -> r 0204 rvs complex  (cytoplasm)

10542. r_0205_fwd_complex_formation
   KLMA 40526 folding -> r 0205 fwd complex  (cytoplasm)

10543. r_0205_rvs_complex_formation
   KLMA 40526 folding -> r 0205 rvs complex  (cytoplasm)

10544. r_0206_1_fwd_complex_formation
   KLMA 40526 folding -> r 0206 1 fwd complex  (cytoplasm)

10545. r_0206_1_rvs_complex_formation
   KLMA 40526 folding -> r 0206 1 rvs complex  (cytoplasm)

10546. r_0206_2_fwd_complex_formation
   KLMA 70219 folding -> r 0206 2 fwd complex  (cytoplasm)

10547. r_0206_2_rvs_complex_formation
   KLMA 70219 folding -> r 0206 2 rvs complex  (cytoplasm)

10548. r_0207_1_fwd_complex_formation
   KLMA 40526 folding -> r 0207 1 fwd complex  (cytoplasm)

10549. r_0207_1_rvs_complex_formation
   KLMA 40526 folding -> r 0207 1 rvs complex  (cytoplasm)

10550. r_0207_2_fwd_complex_formation
   KLMA 70219 folding -> r 0207 2 fwd complex  (cytoplasm)

10551. r_0207_2_rvs_complex_formation
   KLMA 70219 folding -> r 0207 2 rvs complex  (cytoplasm)

10552. r_0210_fwd_complex_formation
   KLMA 70219 folding -> r 0210 fwd complex  (cytoplasm)

10553. r_0210_rvs_complex_formation
   KLMA 70219 folding -> r 0210 rvs complex  (cytoplasm)

10554. r_0211_fwd_complex_formation
   KLMA 70219 folding -> r 0211 fwd complex  (cytoplasm)

10555. r_0211_rvs_complex_formation
   KLMA 70219 folding -> r 0211 rvs complex  (cytoplasm)

10556. r_0212_1_fwd_complex_formation
   KLMA 40526 folding -> r 0212 1 fwd complex  (cytoplasm)

10557. r_0212_1_rvs_complex_formation
   KLMA 40526 folding -> r 0212 1 rvs complex  (cytoplasm)

10558. r_0212_2_fwd_complex_formation
   KLMA 70219 folding -> r 0212 2 fwd complex  (cytoplasm)

10559. r_0212_2_rvs_complex_formation
   KLMA 70219 folding -> r 0212 2 rvs complex  (cytoplasm)

10560. r_0213_fwd_complex_formation
   KLMA 70219 folding -> r 0213 fwd complex  (cytoplasm)

10561. r_0213_rvs_complex_formation
   KLMA 70219 folding -> r 0213 rvs complex  (cytoplasm)

10562. r_0214_1_fwd_complex_formation
   KLMA 40526 folding -> r 0214 1 fwd complex  (cytoplasm)

10563. r_0214_1_rvs_complex_formation
   KLMA 40526 folding -> r 0214 1 rvs complex  (cytoplasm)

10564. r_0214_2_fwd_complex_formation
   KLMA 70219 folding -> r 0214 2 fwd complex  (cytoplasm)

10565. r_0214_2_rvs_complex_formation
   KLMA 70219 folding -> r 0214 2 rvs complex  (cytoplasm)

10566. r_0215_1_fwd_complex_formation
   KLMA 40526 folding -> r 0215 1 fwd complex  (cytoplasm)

10567. r_0215_1_rvs_complex_formation
   KLMA 40526 folding -> r 0215 1 rvs complex  (cytoplasm)

10568. r_0215_2_fwd_complex_formation
   KLMA 70219 folding -> r 0215 2 fwd complex  (cytoplasm)

10569. r_0215_2_rvs_complex_formation
   KLMA 70219 folding -> r 0215 2 rvs complex  (cytoplasm)

10570. r_0216_1_fwd_complex_formation
   KLMA 40526 folding -> r 0216 1 fwd complex  (cytoplasm)

10571. r_0216_1_rvs_complex_formation
   KLMA 40526 folding -> r 0216 1 rvs complex  (cytoplasm)

10572. r_0216_2_fwd_complex_formation
   KLMA 70219 folding -> r 0216 2 fwd complex  (cytoplasm)

10573. r_0216_2_rvs_complex_formation
   KLMA 70219 folding -> r 0216 2 rvs complex  (cytoplasm)

10574. r_0217_1_fwd_complex_formation
   KLMA 40526 folding -> r 0217 1 fwd complex  (cytoplasm)

10575. r_0217_1_rvs_complex_formation
   KLMA 40526 folding -> r 0217 1 rvs complex  (cytoplasm)

10576. r_0217_2_fwd_complex_formation
   KLMA 70219 folding -> r 0217 2 fwd complex  (cytoplasm)

10577. r_0217_2_rvs_complex_formation
   KLMA 70219 folding -> r 0217 2 rvs complex  (cytoplasm)

10578. r_0218_1_fwd_complex_formation
   KLMA 40526 folding -> r 0218 1 fwd complex  (cytoplasm)

10579. r_0218_1_rvs_complex_formation
   KLMA 40526 folding -> r 0218 1 rvs complex  (cytoplasm)

10580. r_0218_2_fwd_complex_formation
   KLMA 70219 folding -> r 0218 2 fwd complex  (cytoplasm)

10581. r_0218_2_rvs_complex_formation
   KLMA 70219 folding -> r 0218 2 rvs complex  (cytoplasm)

10582. r_0219_1_fwd_complex_formation
   KLMA 40526 folding -> r 0219 1 fwd complex  (cytoplasm)

10583. r_0219_1_rvs_complex_formation
   KLMA 40526 folding -> r 0219 1 rvs complex  (cytoplasm)

10584. r_0219_2_fwd_complex_formation
   KLMA 70219 folding -> r 0219 2 fwd complex  (cytoplasm)

10585. r_0219_2_rvs_complex_formation
   KLMA 70219 folding -> r 0219 2 rvs complex  (cytoplasm)

10586. r_0220_1_fwd_complex_formation
   KLMA 40526 folding -> r 0220 1 fwd complex  (cytoplasm)

10587. r_0220_1_rvs_complex_formation
   KLMA 40526 folding -> r 0220 1 rvs complex  (cytoplasm)

10588. r_0220_2_fwd_complex_formation
   KLMA 70219 folding -> r 0220 2 fwd complex  (cytoplasm)

10589. r_0220_2_rvs_complex_formation
   KLMA 70219 folding -> r 0220 2 rvs complex  (cytoplasm)

10590. r_0221_1_fwd_complex_formation
   KLMA 40526 folding -> r 0221 1 fwd complex  (cytoplasm)

10591. r_0221_1_rvs_complex_formation
   KLMA 40526 folding -> r 0221 1 rvs complex  (cytoplasm)

10592. r_0221_2_fwd_complex_formation
   KLMA 70219 folding -> r 0221 2 fwd complex  (cytoplasm)

10593. r_0221_2_rvs_complex_formation
   KLMA 70219 folding -> r 0221 2 rvs complex  (cytoplasm)